One subsystem of filtered-Reactions.tbl (DriesClose/Validation-PaRMMoSaHN), a genome-scale metabolic model of an organism or community that the file does not name: 20 reactions and 8 genes.

reaction | equation | compartment | EC | gene rule | PMID
Ethanol:NAD+ oxidoreductase | NAD + Ethanol ⇌ H+ + NADH + Acetaldehyde | cytosol | 1.1.1.1 | MAHDIM_12250 | -
Glycerol:NAD+ oxidoreductase | NAD + Glycerol ⇌ H+ + NADH + D-Glyceraldehyde | cytosol | 1.1.1.1 | MAHDIM_01965 or MAHDIM_02315 or MAHDIM_07010 or MAHDIM_10890 or MAHDIM_12250 | -
Retinol:NAD+ oxidoreductase | NAD + Retinol ⇌ H+ + NADH + Retinal | cytosol | 1.1.1.1 | MAHDIM_12250 | -
Propane-1,3-diol:NAD+ 1-oxidoreductase | H+ + NADH + Propanal ⇌ NAD + Optal | cytosol | 1.1.1.1 | MAHDIM_12250 | -
Phenylethylalcohol:NAD+ oxidoreductase | NAD + 2-phenylethanol ⇌ H+ + NADH + alpha-Tolualdehyde | cytosol | 1.1.1.1 | MAHDIM_12250 | -
ATP:branched-chain-fatty-acid 1-phosphotransferase | H+ + ATP + Isobutyrate ⇌ ADP + 2-Methylpropionyl phosphate | cytosol | 2.7.2.7, 2.7.2.1, 2.7.2.15, 2.7.2.14 | MAHDIM_11590 or MAHDIM_11595 | -
4-Hydroxyphenylethanol:NAD+ oxidoreductase | NAD + Tyrosol ⇌ H+ + NADH + 4-Hydroxyphenylacetaldehyde | cytosol | 1.1.1.1 | MAHDIM_12250 | -
rxn03282 | NAD + 5beta-Cholestane-3alpha,7alpha,26-triol ⇌ H+ + NADH + 3alpha,7alpha-Dihydroxy-5beta-cholestan-26-al | cytosol | 1.1.1.1 | MAHDIM_12250 | -
3,4-Dihydroxyphenylethyleneglycol:NAD+ oxidoreductase | NAD + 3,4-Dihydroxyphenylethyleneglycol ⇌ H+ + NADH + 3,4-Dihydroxymandelaldehyde | cytosol | 1.1.1.1 | MAHDIM_12250 | -
3-Methylbutanol:NAD(P) oxidoreductase | NAD + Isoamyl alcohol ⇌ H+ + NADH + 3-Methylbutanal | cytosol | 1.1.1.1 | MAHDIM_12250 | -
1-hydroxymethylnaphthalene:NAD+ oxidoreductase | NAD + 1-Naphthalenemethanol ⇌ H+ + NADH + 1-Naphthaldehyde | cytosol | 1.1.1.1 | MAHDIM_12250 | -
(2-naphthyl)methanol:NAD+ oxidoreductase | NAD + (2-Naphthyl)methanol ⇌ H+ + NADH + 2-Naphthaldehyde | cytosol | 1.1.1.1 | MAHDIM_12250 | -
Trichloroethanol:NAD+ oxidoreductase | H+ + NADH + Chloral hydrate → H2O + NAD + Trichloroethanol | cytosol | 1.1.1.1 | MAHDIM_12250 | -
propanal:NAD+ oxidoreductase (CoA-acylating) | NAD + CoA + Propanal ⇌ H+ + NADH + Propionyl-CoA | cytosol | 1.2.1.87 | MAHDIM_12250 | -
propanoyl-CoA:phosphate propanoyltransferase | Phosphate + Propionyl-CoA ⇌ CoA + Propionyl phosphate | cytosol | 2.3.1.222 | MAHDIM_09350 | -
alcophosphamide:NAD+ oxidoreductase | H+ + NADH + Aldophosphamide ⇌ NAD + Alcophosphamide | cytosol | 1.1.1.1 | MAHDIM_12250 | -
2-phenyl-1,3-propanediol monocarbamate:NAD+ oxidoreductase | NAD + 2-Phenyl-1,3-propanediol monocarbamate ⇌ H+ + NADH + 3-Carbamoyl-2-phenylpropionaldehyde | cytosol | 1.1.1.1 | MAHDIM_12250 | -
4-hydroxy-5-phenyltetrahydro-1,3-oxazin-2-one:NAD+ oxidoreductase | NAD + 4-Hydroxy-5-phenyltetrahydro-1,3-oxazin-2-one ⇌ H+ + NADH + 5-Phenyl-1,3-oxazinane-2,4-dione | cytosol | 1.1.1.1 | MAHDIM_12250 | -
trans-3-Chloro-2-propene-1-ol:NAD+ oxidoreductase | NAD + trans-3-Chloro-2-propene-1-ol ⇌ H+ + NADH + 3-Chloroallyl aldehyde | cytosol | 1.1.1.1 | MAHDIM_12250 | -
cis-3-Chloro-2-propene-1-ol:NAD+ oxidoreductase | NAD + cis-3-Chloro-2-propene-1-ol ⇌ H+ + NADH + cis-3-Chloroallyl aldehyde | cytosol | 1.1.1.1 | MAHDIM_12250 | -

Subsystem: (S)-propane-1,2-diol degradation